Organism: Rattus norvegicus
Category: Metabolic

Summary
A triglyceride (TG, triacylglycerol, TAG, or triacylglyceride) is an ester derived from glycerol and three fatty acids. Triglycerides are the main constituents of body fat in humans and other animals, as well as vegetable fat. They are also present in the blood to enable the bidirectional transference of adipose fat and blood glucose from the liver, and are a major component of human skin oils (Wikipedia). De novo biosynthesis of triglycerides is also known as the phosphatidic acid pathway, and it is mainly associated with the liver and adipose tissue. All membrane-localized enzymes are coloured dark green in the image. First, dihydroxyacetone phosphate (or glycerone phosphate) from glycolysis is used by the cytosolic enzyme glycerol-3-phosphate dehydrogenase [NAD(+)] to synthesize sn-glycerol 3-phosphate. Second, the mitochondrial outer membrane enzyme glycerol-3-phosphate acyltransferase esterifies an acyl-group to the sn-1 position of sn-glycerol 3-phosphate to form 1-acyl-sn-glycerol 3-phosphate (lysophosphatidic acid or LPA). The next three steps are localized to the endoplasmic reticulum membrane. The enzyme 1-acyl-sn-glycerol-3-phosphate acyltransferase converts LPA into phosphatidic acid (1,2-diacyl-sn-glycerol 3-phosphate) by esterifying an acyl-group to the sn-2 position of the glycerol backbone. Next, magnesium-dependent phosphatidate phosphatase catalyzes the conversion of phosphatidic acid into diacylglycerol. Last, the enzyme diacylglycerol O-acyltransferase synthesizes triacylglycerol from diacylglycerol and a fatty acyl-CoA.

Reactions and transport
1. NADH + Dihydroxyacetone phosphate + Hydrogen Ion => NAD + Glycerol 3-phosphate; enzyme: Glycerol-3-phosphate dehydrogenase [NAD(+)], cytoplasmic (Gpd1l)
2. Myristoleoyl-CoA + Glycerol 3-phosphate => Coenzyme A + LPA(14:1(9Z)/0:0); enzyme: Glycerol-3-phosphate acyltransferase 2, mitochondrial (Gpat2)
3. Transport: LPA(14:1(9Z)/0:0) [Mitochondrial Outer Membrane] => LPA(14:1(9Z)/0:0) [Endoplasmic Reticulum Membrane]
4. gamma-Linolenoyl-CoA + LPA(14:1(9Z)/0:0) => Coenzyme A + PA(14:1(9Z)/18:3(6Z,9Z,12Z)); enzyme: 1-acylglycerol-3-phosphate O-acyltransferase 1
5. Water + PA(14:1(9Z)/18:3(6Z,9Z,12Z)) => DG(14:1(9Z)/18:3(6Z,9Z,12Z)/0:0) + Phosphate; enzyme: Lipin 2
6. DG(14:1(9Z)/18:3(6Z,9Z,12Z)/0:0) + Gondoyl-CoA => Coenzyme A + TG(14:1(9Z)/18:3(6Z,9Z,12Z)/20:1(11Z)); enzyme: Diacylglycerol O-acyltransferase (Dgat1)

Linked pathways
Glycolysis via Dihydroxyacetone phosphate

Proteins
Glycerol-3-phosphate dehydrogenase [NAD(+)] (Gpd1l, D3ZAP9); Glycerol-3-phosphate acyltransferase 2, mitochondrial (Gpat2, D3ZI76); 1-acylglycerol-3-phosphate O-acyltransferase 1; Lipin 2; Diacylglycerol O-acyltransferase 1 (Dgat1, Q9ERM3)

Metabolites
Coenzyme A; DG(14:1(9Z)/18:3(6Z,9Z,12Z)/0:0); Dihydroxyacetone phosphate; Glycerol 3-phosphate; Gondoyl-CoA; Hydrogen Ion; LPA(14:1(9Z)/0:0); Myristoleoyl-CoA; NAD; NADH; PA(14:1(9Z)/18:3(6Z,9Z,12Z)); Phosphate; TG(14:1(9Z)/18:3(6Z,9Z,12Z)/20:1(11Z)); Water; gamma-Linolenoyl-CoA

Pathway: De Novo Triacylglycerol Biosynthesis TG(14:1(9Z)/18:3(6Z,9Z,12Z)/20:1(11Z)) (SMP0088550, PW089569)